One subsystem of blankName (saracardoso/Metabolic_Models), a genome-scale metabolic model of Homo sapiens: 29 reactions and 61 genes.

1. MAR02439, EC 1.13.11.45
   linoleate + O2 → 11-HpODE  (cytosol)
   Evidence: PMID 11686005

2. MAR02440, EC 1.13.11.12, 1.13.11.33
   linoleate + O2 → 13(S)-HPODE  (cytosol)
   Genes: ALOX15 or ALOX15B

3. MAR02441, EC 1.11.1.9
   13(S)-HPODE + H+ + NADPH → 13(S)-HODE + H2O + NADP+  (cytosol)
   Genes: GPX7 or PRDX6 or GPX8 or GPX4 or GPX2 or GPX6 or GPX3 or GPX5 or GPX1

4. MAR02442
   13(S)-HPODE + H2O ⇌ 4-hydroperoxy-2-nonenal + nonanoic acid  (cytosol)
   Evidence: PMID 11408659, 11686005

5. MAR02453
   4-hydroperoxy-2-nonenal ⇌ 4-oxo-2-nonenal + H2O  (cytosol)
   Evidence: PMID 11408659, 11686005

6. MAR02451
   1-hydroperoxy-8-carboxyoctyl-3,4-epoxynon-(2E)-enyl-ether ⇌ 4-oxo-2-nonenal + azelaic acid + 3 H+  (cytosol)
   Evidence: PMID 11686005, 11408659

7. MAR02452
   1-hydroperoxy-8-carboxyoctyl-3,4-epoxynon-(2E)-enyl-ether ⇌ 3,4-epoxynonanal + azelaic acid + H+  (cytosol)
   Evidence: PMID 11686005, 11408659

8. MAR02454
   3,4-epoxynonanal ⇌ 4-hydroxy-2-nonenal  (cytosol)
   Evidence: PMID 11686005, 11408659

9. MAR02443
   13(S)-HPODE + ferricytochrome C + H+ ⇌ 13-oxy-radical-octadecadienoate + ferrocytochrome C + H2O  (cytosol)

10. MAR02445
   12,13-epoxylinoleic acid-radical ⇌ 13-oxy-radical-octadecadienoate  (cytosol)
   Evidence: PMID 11742529

11. MAR02447
   12,13-epoxy-9-alkoxy-(10E)-octadecenoate + ferricytochrome C + H2O ⇌ 12,13-epoxy-9-hydroperoxy-(10E)-octadecenoate + ferrocytochrome C + H+  (cytosol)

12. MAR02446
   12,13-epoxy-9-hydroperoxy-(10E)-octadecenoate + monodehydroascorbate ⇌ 12,13-epoxylinoleic acid-radical + ascorbate + O2  (cytosol)
   Evidence: PMID 11742529

13. MAR02455, EC 1.14.14.1
   H+ + linoleate + NADPH + O2 → 9(10)-EpOME + H2O + NADP+  (cytosol)
   Genes: CYP3A43 or CYP2D6 or CYP3A5 or CYP2C18 or CYP2E1 or CYP2J2 or CYP19A1 or CYP1B1 or CYP2C9 or CYP2C8 or CYP1A1 or CYP1A2 or CYP4B1 or CYP2U1 or CYP3A4 or CYP3A7 or CYP2C19 or CYP2S1 or CYP4F11 or CYP4Z1 or CYP4F12 or CYP4X1 or CYP4F8 or CYP2B6 or CYP2F1 or CYP2A13 or CYP2A7 or CYP2A6

14. MAR02459, EC 3.3.2.9, 3.3.2.10
   9(10)-EpOME + H2O ⇌ 9,10-hydroxyoctadec-12(Z)-enoate  (cytosol)
   Genes: EPHX2 or EPHX1
   Evidence: PMID 10933884

15. MAR02463, EC 2.4.1.17
   10-hydroxy-octadec-(12Z)-enoate-9-beta-D-glucuronide + H+ + UDP ⇌ 9,10-hydroxyoctadec-12(Z)-enoate + UDP-glucuronate  (cytosol)
   Genes: UGT2B10 or UGT2A3 or UGT2B28 or UGT3A1 or UGT2B4 or UGT1A6 or UGT3A2 or UGT2B7 or UGT2A1 or UGT2B15 or UGT2B17 or UGT2B11 or UGT1A5 or UGT1A9 or UGT1A1 or UGT1A8 or UGT1A10 or UGT1A3 or UGT1A7 or UGT1A4
   Evidence: PMID 10933884

16. MAR02467, EC 2.4.1.17
   12,13-hydroxyoctadec-9(z)-enoate + UDP-glucuronate ⇌ 12-hydroxy-13-O-D-glucuronoside-octadec-(9Z)-enoate + H+ + UDP  (cytosol)
   Genes: UGT2B10 or UGT2A3 or UGT2B28 or UGT3A1 or UGT2B4 or UGT1A6 or UGT3A2 or UGT2B7 or UGT2A1 or UGT2B15 or UGT2B17 or UGT2B11 or UGT1A5 or UGT1A9 or UGT1A1 or UGT1A8 or UGT1A10 or UGT1A3 or UGT1A7 or UGT1A4
   Evidence: PMID 10933884

17. MAR02469, EC 2.4.1.17
   12,13-hydroxyoctadec-9(z)-enoate + UDP-glucuronate ⇌ 12-O-D-glucuronoside-13-hydroxyoctadec-(9Z)-enoate + H+ + UDP  (cytosol)
   Genes: UGT2B10 or UGT2A3 or UGT2B28 or UGT3A1 or UGT2B4 or UGT1A6 or UGT3A2 or UGT2B7 or UGT2A1 or UGT2B15 or UGT2B17 or UGT2B11 or UGT1A5 or UGT1A9 or UGT1A1 or UGT1A8 or UGT1A10 or UGT1A3 or UGT1A7 or UGT1A4
   Evidence: PMID 10933884

18. MAR02456, EC 1.14.14.1
   H+ + linoleate + NADPH + O2 → 9(10)-EpOME + H2O + NADP+  (endoplasmic reticulum)
   Genes: CYP3A43 or CYP2D6 or CYP3A5 or CYP2C18 or CYP2E1 or CYP2J2 or CYP19A1 or CYP1B1 or CYP2C9 or CYP2C8 or CYP1A1 or CYP1A2 or CYP4B1 or CYP2U1 or CYP3A4 or CYP3A7 or CYP2C19 or CYP2S1 or CYP4F11 or CYP4Z1 or CYP4F12 or CYP4X1 or CYP4F8 or CYP2B6 or CYP2F1 or CYP2A13 or CYP2A7 or CYP2A6

19. MAR02460, EC 3.3.2.9, 3.3.2.10
   9(10)-EpOME + H2O ⇌ 9,10-hydroxyoctadec-12(Z)-enoate  (endoplasmic reticulum)
   Genes: EPHX2 or EPHX1
   Evidence: PMID 10933884

20. MAR02464, EC 2.4.1.17
   9,10-hydroxyoctadec-12(Z)-enoate + UDP-glucuronate → 10-hydroxy-octadec-(12Z)-enoate-9-beta-D-glucuronide + H+ + UDP  (endoplasmic reticulum)
   Genes: UGT2B10 or UGT2A3 or UGT2B28 or UGT3A1 or UGT2B4 or UGT1A6 or UGT3A2 or UGT2B7 or UGT2A1 or UGT2B15 or UGT2B17 or UGT2B11 or UGT1A5 or UGT1A9 or UGT1A1 or UGT1A8 or UGT1A10 or UGT1A3 or UGT1A7 or UGT1A4
   Evidence: PMID 10933884

21. MAR02457, EC 1.14.14.1
   H+ + linoleate + NADPH + O2 → 12(13)-EpOME + H2O + NADP+  (cytosol)
   Genes: CYP3A43 or CYP2D6 or CYP3A5 or CYP2C18 or CYP2E1 or CYP2J2 or CYP19A1 or CYP1B1 or CYP2C9 or CYP2C8 or CYP1A1 or CYP1A2 or CYP4B1 or CYP2U1 or CYP3A4 or CYP3A7 or CYP2C19 or CYP2S1 or CYP4F11 or CYP4Z1 or CYP4F12 or CYP4X1 or CYP4F8 or CYP2B6 or CYP2F1 or CYP2A13 or CYP2A7 or CYP2A6

22. MAR02465, EC 3.3.2.9, 3.3.2.10
   12(13)-EpOME + H2O ⇌ 12,13-hydroxyoctadec-9(z)-enoate  (cytosol)
   Genes: EPHX2 or EPHX1
   Evidence: PMID 10933884

23. MAR02458, EC 1.14.14.1
   H+ + linoleate + NADPH + O2 → 12(13)-EpOME + H2O + NADP+  (endoplasmic reticulum)
   Genes: CYP3A43 or CYP2D6 or CYP3A5 or CYP2C18 or CYP2E1 or CYP2J2 or CYP19A1 or CYP1B1 or CYP2C9 or CYP2C8 or CYP1A1 or CYP1A2 or CYP4B1 or CYP2U1 or CYP3A4 or CYP3A7 or CYP2C19 or CYP2S1 or CYP4F11 or CYP4Z1 or CYP4F12 or CYP4X1 or CYP4F8 or CYP2B6 or CYP2F1 or CYP2A13 or CYP2A7 or CYP2A6

24. MAR02466, EC 3.3.2.9, 3.3.2.10
   12(13)-EpOME + H2O ⇌ 12,13-hydroxyoctadec-9(z)-enoate  (endoplasmic reticulum)
   Genes: EPHX2 or EPHX1
   Evidence: PMID 10933884

25. MAR02468, EC 2.4.1.17
   12,13-hydroxyoctadec-9(z)-enoate + UDP-glucuronate → 12-hydroxy-13-O-D-glucuronoside-octadec-(9Z)-enoate + H+ + UDP  (endoplasmic reticulum)
   Genes: UGT2B10 or UGT2A3 or UGT2B28 or UGT3A1 or UGT2B4 or UGT1A6 or UGT3A2 or UGT2B7 or UGT2A1 or UGT2B15 or UGT2B17 or UGT2B11 or UGT1A5 or UGT1A9 or UGT1A1 or UGT1A8 or UGT1A10 or UGT1A3 or UGT1A7 or UGT1A4
   Evidence: PMID 10933884

26. MAR02470, EC 2.4.1.17
   12,13-hydroxyoctadec-9(z)-enoate + UDP-glucuronate → 12-O-D-glucuronoside-13-hydroxyoctadec-(9Z)-enoate + H+ + UDP  (endoplasmic reticulum)
   Genes: UGT2B10 or UGT2A3 or UGT2B28 or UGT3A1 or UGT2B4 or UGT1A6 or UGT3A2 or UGT2B7 or UGT2A1 or UGT2B15 or UGT2B17 or UGT2B11 or UGT1A5 or UGT1A9 or UGT1A1 or UGT1A8 or UGT1A10 or UGT1A3 or UGT1A7 or UGT1A4
   Evidence: PMID 10933884

27. MAR02449
   12,13-epoxy-9-alkoxy-(10E)-octadecenoate + H2O → 9,10-12,13-diepoxy-octadecanoate + hydroxide  (cytosol)
   Evidence: PMID 11686005, 11408659

28. MAR02450
   9,10-12,13-diepoxy-octadecanoate + O2 → 1-hydroperoxy-8-carboxyoctyl-3,4-epoxynon-(2E)-enyl-ether  (cytosol)
   Evidence: PMID 11686005, 11408659

29. RE3410C, EC 4.2.1.17
   9,10-12,13-diepoxy-octadecanoate → 12,13-epoxy-9-alkoxy-(10E)-octadecenoate + H+  (cytosol)
   Evidence: PMID 11408659, 11686005 Closed in the default model.

Subsystem: Linoleate metabolism